One subsystem of iMK_draft04 (jdtibochab/sensitivityAnalysis), a genome-scale metabolic model of an organism or community that the file does not name: 9 reactions and 12 genes.
The model file names no subsystems; reactions are grouped by the subsystem or pathway that their identifiers have in BiGG, VMH, KEGG or MetaCyc, so a group may be only a fragment of its pathway.

1. Aldehyde dehydrogenase  NAD, EC 1.2.1.3
   H2O + Nicotinamide adenine dinucleotide + Imidazole 4 acetaldehyde → 2 H+ + Nicotinamide adenine dinucleotide - reduced + Imidazole 4 acetate  (cytosol)
   Genes: CylT004704-RA or CylT005072-RA or CylT007145-RA or CylT007315-RA or CylT007468-RA

2. Aldehyde dehydrogenase  D Glucuronolactone  NADH, EC 1.2.1.3
   2 H2O + Nicotinamide adenine dinucleotide + D Glucurone → 3 H+ + Nicotinamide adenine dinucleotide - reduced + D-Glucarate  (cytosol)
   Genes: CylT004704-RA or CylT005072-RA or CylT007145-RA or CylT007315-RA or CylT007468-RA

3. Aldehyde dehydrogenase  octanal  NAD, EC 1.2.1.3
   H2O + Nicotinamide adenine dinucleotide + Octanal → 2 H+ + Nicotinamide adenine dinucleotide - reduced + Octanoate (n-C8:0)  (cytosol)
   Genes: CylT004704-RA or CylT005072-RA or CylT007145-RA or CylT007315-RA or CylT007468-RA

4. Arabinose reductase, EC 1.1.1.2, 1.1.1.21
   H+ + Nicotinamide adenine dinucleotide phosphate - reduced + L-Arabinose ⇌ Nicotinamide adenine dinucleotide phosphate + L Arabinitol  (cytosol)
   Genes: CylT001643-RA

5. Beta glucosidase  cellobiose, EC 3.2.1.21, 3.2.1.74
   H2O + Cellobiose → 2 D-Glucose  (extracellular space)
   Genes: CylT010942-RA or CylT021866-RA or CylT027019-RA

6. Beta glucosidase  methyl alpha D glucoside, EC 3.2.1.21
   H2O + Alpha Methyl D glucoside → D-Glucose + Methanol  (extracellular space)
   Genes: CylT010942-RA or CylT021866-RA or CylT027019-RA

7. Beta glucosidase, EC 3.2.1.21
   H2O + Beta Methylglucoside → D-Glucose + Methanol  (extracellular space)
   Genes: CylT010942-RA or CylT021866-RA or CylT027019-RA

8. Inositol 2-dehydrogenase, EC 1.1.1.18
   Myo-Inositol + Nicotinamide adenine dinucleotide → H+ + Nicotinamide adenine dinucleotide - reduced + 2-Inosose  (cytosol)
   Genes: CylT015244-RA or CylT024856-RA

9. Phosphate acetyltransferase, EC 2.3.1.222, 2.3.1.8
   Phosphate + Propanoyl-CoA → Coenzyme A + Propanoyl phosphate  (cytosol)
   Genes: CylT006016-RA

Subsystem: Carbohydrates and related molecules